Carotenoid biosynthesis in Acidaminococcus fermentans DSM 20731
Subsystem of Acidaminococcus fermentans DSM 20731 (complicatedZ/CGP), a genome-scale metabolic model of Acidaminococcus fermentans DSM 20731. It holds 10 reactions and 9 genes.
The model file names no subsystems; reactions are grouped by the subsystem or pathway that their identifiers have in BiGG, VMH, KEGG or MetaCyc, so a group may be only a fragment of its pathway.

reaction | equation | compartment | EC | gene rule | PMID
geranylgeranyltransferase | Prephytoene diphosphate -> Phytoene + Diphosphate | cytosol | 2.5.1.32 | 349741.23.peg.424 or 349741.23.peg.1729 | -
geranylgeranyltransferase | Phytoene + Diphosphate -> Prephytoene diphosphate | cytosol | 2.5.1.32 | 349741.23.peg.424 or 349741.23.peg.1729 | -
geranylgeranyltransferase | Prephytoene diphosphate -> 15-cis-Phytoene + Diphosphate | cytosol | 2.5.1.32 | 349741.23.peg.424 or 349741.23.peg.1729 | -
geranylgeranyltransferase | 15-cis-Phytoene + Diphosphate -> Prephytoene diphosphate | cytosol | 2.5.1.32 | 349741.23.peg.424 or 349741.23.peg.1729 | -
geranylgeranyltransferase | Prephytoene diphosphate + Diphosphate -> 2 2-trans,6-trans,10-trans-geranylgeranyl diphosphate(3-) | cytosol | 2.5.1.32 | 349741.23.peg.424 or 349741.23.peg.1729 | -
geranylgeranyltransferase | 2 2-trans,6-trans,10-trans-geranylgeranyl diphosphate(3-) -> Prephytoene diphosphate + Diphosphate | cytosol | 2.5.1.32 | 349741.23.peg.424 or 349741.23.peg.1729 | -
violaxanthin-neoxanthin isomerase (epoxide-opening) | Violaxanthin -> Neoxanthin | cytosol | - | WP_003829541.1 or BBBR_RS08000 or WP_003829161.1 or BBBR_RS03760 or WP_003829007.1 or WP_003828062.1 or WP_003829307.1 | -
violaxanthin-neoxanthin isomerase (epoxide-opening) | Neoxanthin -> Violaxanthin | cytosol | - | WP_003829541.1 or BBBR_RS08000 or WP_003829161.1 or BBBR_RS03760 or WP_003829007.1 or WP_003828062.1 or WP_003829307.1 | -
violaxanthin-neoxanthin isomerase (epoxide-opening) | 9-cis-Neoxanthin -> 9-cis-Violaxanthin | cytosol | - | WP_003828062.1 or WP_003829307.1 or WP_003829541.1 or BBBR_RS08000 or WP_003829161.1 or BBBR_RS03760 or WP_003829007.1 | -
violaxanthin-neoxanthin isomerase (epoxide-opening) | 9-cis-Violaxanthin -> 9-cis-Neoxanthin | cytosol | - | WP_003828062.1 or WP_003829307.1 or WP_003829541.1 or BBBR_RS08000 or WP_003829161.1 or BBBR_RS03760 or WP_003829007.1 | -

Genes: 349741.23.peg.424, 349741.23.peg.1729, WP_003829541.1, BBBR_RS08000, WP_003829161.1, BBBR_RS03760, WP_003829007.1, WP_003828062.1, WP_003829307.1